247156.8 (emmamglass/ProbioticsAndWomensHealth): Carbon fixation in photosynthetic organisms
Organism: Nocardia farcinica IFM 10152
3 reactions and 7 genes.
The model file names no subsystems; reactions are grouped by the subsystem or pathway that their identifiers have in BiGG, VMH, KEGG or MetaCyc, so a group may be only a fragment of its pathway.
Identifiers like apv:Apar_0129 are KEGG genes, often of other species, which seem to stand in for this genome's matching genes.

- D-fructose-6-phosphate + Glyceraldehyde3-phosphate ⇌ D-Xylulose5-phosphate + D-Erythrose4-phosphate in the cytosol. Transketolase, Putative (EC 2.2.1.1), encoded by apv:Apar_0129 or nfa:NFA_35730 or nfa:NFA_32330 or nfa:NFA_32320.
- Glycerone-phosphate + D-Erythrose4-phosphate ⇌ Sedoheptulose 1,7-bisphosphate in the cytosol. Sedoheptulose 1,7-Bisphosphate D-Glyceraldehyde-3-Phosphate-Lyase (EC 4.1.2.-, 4.1.2.13), encoded by nfa:NFA_53820.
- 6-O-phosphonato-beta-D-fructofuranose + Phosphate → H2O + Acetylphosphate + D-Erythrose4-phosphate in the cytosol. D-fructose-6-phosphate D-erythrose-4-phosphate-lyase (adding phosphate, acetyl-phosphate-forming) (EC 4.1.2.22), encoded by nfa:NFA_13300 or nfa:PNF1_1130.

Genes: apv:Apar_0129, nfa:NFA_35730, nfa:NFA_32330, nfa:NFA_32320, nfa:NFA_53820, nfa:NFA_13300, nfa:PNF1_1130